One subsystem of metacyc_16_0_correct_with_REVERSE (sthiele/pyasp), a genome-scale metabolic model of an organism or community that the file does not name: 3 reactions.
The model file names no subsystems; reactions are grouped by the subsystem or pathway that their identifiers have in BiGG, VMH, KEGG or MetaCyc, so a group may be only a fragment of its pathway.

- beta-D-ribofuranose: C5H10O5 <-> D-ribose: C5H10O5 in the CCO-CYTOSOL. ribose pyranase, no gene assigned.
- D-ribose: C5H10O5 + ATP: C10H12N5O13P3 -> H+: H + D-ribose-5-phosphate: C5H9O8P + ADP: C10H12N5O10P2 in the CCO-CYTOSOL. ATP:D-ribose 5-phosphotransferase, no gene assigned.
- beta-D-ribofuranose: C5H10O5 <-> beta-D-ribopyranose: C5H10O5 in the CCO-CYTOSOL. ribose pyranase, no gene assigned.

Subsystem: ribose phosphorylation